One subsystem of AGORA2 Bacillus cereus VD146, a genome-scale metabolic model of Bacillus cereus VD146, version 2.01: 7 reactions and 19 genes.

1. 2-dehydro-3-deoxy-6-phosphogalactonate aldolase, EC 4.1.2.21
   2-Dehydro-3-deoxy-D-galactonate 6-phosphate <=> Glyceraldehyde 3-phosphate + Pyruvate  (cytosol)
   Genes: WP_002130228.1 or WP_002125372.1 or IK1_RS00245

2. Galactose-1-Phosphate Uridylyltransferase, EC 2.7.7.10, 2.7.7.64
   D-galactopyranose 1-phosphate + H+ + UTP <=> Diphosphate + UDP-D-galactose(2-)  (cytosol)
   Genes: IK1_RS28215

3. UDPglucose 4-Epimerase, EC 5.1.3.2
   UDPglucose <=> UDP-D-galactose(2-)  (cytosol)
   Genes: IK1_RS06005 or IK1_RS00810 or IK1_RS15965 or IK1_RS17795 or WP_002125175.1 or WP_016121416.1 or IK1_RS26290 or WP_002086991.1 or IK1_RS26265

4. UTP-Glucose-1-Phosphate Uridylyltransferase, EC 2.7.7.9
   D-Glucose 1-phosphate + H+ + UTP <=> Diphosphate + UDPglucose  (cytosol)
   Genes: WP_002015869.1 or WP_016119609.1 or IK1_RS23800 or IK1_RS03760

5. 3-Ketolactose galactohydrolase
   3-Ketolactose + H2O <=> 3-Keto-beta-D-galactose + beta D-glucose  (cytosol)
   Genes: IK1_RS28610

6. b-galactosidase, EC 3.2.1.23
   H2O + Lactose => D-Galactose + D-glucose  (cytosol)
   Genes: IK1_RS28610 or IK1_RS28610

7. 1,4-Lactone hydroxyacylhydrolase
   1,4-Lactone + H2O <=> 4-Hydroxyacid + H+  (cytosol)
   Genes: WP_002009665.1

Genes: WP_002130228.1, WP_002125372.1, IK1_RS00245, IK1_RS28215, WP_002015869.1, WP_016119609.1, IK1_RS23800, IK1_RS03760, IK1_RS28610, WP_002009665.1, IK1_RS06005, IK1_RS00810, IK1_RS15965, IK1_RS17795, WP_002125175.1, WP_016121416.1, IK1_RS26290, WP_002086991.1, IK1_RS26265

Subsystem: Galactose metabolism